Cardiolipin Biosynthesis CL(14:0/a-15:0/16:0/i-21:0) (SMP0299595)

Organism: Mus musculus
Category: Metabolite Pathway / Metabolic

Description:
Cardiolipin (CL) is an important component of the inner mitochondrial membrane where it constitutes about 20% of the total lipid composition. It is essential for the optimal function of numerous enzymes that are involved in mitochondrial energy metabolism (Wikipedia). Cardiolipin biosynthesis occurs mainly in the mitochondria, but there also exists an alternative synthesis route for CDP-diacylglycerol that takes place in the endoplasmic reticulum. This second route may supplement this pathway. All membrane-localized enzymes are coloured dark green in the image. First, dihydroxyacetone phosphate (or glycerone phosphate) from glycolysis is used by the cytosolic enzyme glycerol-3-phosphate dehydrogenase [NAD(+)] to synthesize sn-glycerol 3-phosphate. Second, the mitochondrial outer membrane enzyme glycerol-3-phosphate acyltransferase esterifies an acyl-group to the sn-1 position of sn-glycerol 3-phosphate to form 1-acyl-sn-glycerol 3-phosphate (lysophosphatidic acid or LPA). Third, the enzyme 1-acyl-sn-glycerol-3-phosphate acyltransferase converts LPA into phosphatidic acid (PA or 1,2-diacyl-sn-glycerol 3-phosphate) by esterifying an acyl-group to the sn-2 position of the glycerol backbone. PA is then transferred to the inner mitochondrial membrane to continue cardiolipin synthesis. Fourth, magnesium-dependent phosphatidate cytidylyltransferase catalyzes the conversion of PA into CDP-diacylglycerol. Fifth, CDP-diacylglycerol--glycerol-3-phosphate 3-phosphatidyltransferase synthesizes phosphatidylglycerophosphate (PGP). Sixth, phosphatidylglycerophosphatase and protein-tyrosine phosphatase dephosphorylates PGP to form phosphatidylglycerol (PG). Last, cardiolipin synthase catalyzes the synthesis of cardiolipin by transferring a phosphatidyl group from a second CDP-diacylglycerol to PG. It requires a divalent metal cation cofactor.

Reactions among these elements:
1. Dihydroxyacetone phosphate + NADH => Glycerol 3-phosphate + NAD; catalyst: Glycerol-3-phosphate dehydrogenase [NAD(+)], cytoplasmic (Gpd1)
2. CDP-DG(14:0/18:1(9Z)) + Glycerol 3-phosphate => PGP(14:0/18:1(9Z)) + Cytidine monophosphate; catalyst: CDP-diacylglycerol--glycerol-3-phosphate 3-phosphatidyltransferase, mitochondrial
3. Tetradecanoyl-CoA  + Glycerol 3-phosphate => Coenzyme A + LysoPA(14:0/0:0); catalyst: Glycerol-3-phosphate acyltransferase (Gpam), glycerol-3-phosphate acyltransferase
4. LysoPA(14:0/0:0) + Oleoyl-CoA => Coenzyme A + PA(14:0/18:1(9Z)); catalyst: 1-Acyl-sn-glycerol-3-phosphate acyltransferase epsilon

Proteins:
Glycerol-3-phosphate dehydrogenase [NAD(+)], cytoplasmic (Gpd1, P13707); Glycerol-3-phosphate dehydrogenase [NAD(+)], cytoplasmic (Gpd1, Q5DTS5); 1-Acyl-sn-glycerol-3-phosphate acyltransferase epsilon (Agpat5, Q9D1E8); 1-acyl-sn-glycerol-3-phosphate acyltransferase epsilon (Agpat5, Q8CGN6); Phosphatidate cytidylyltransferase 2 (Cds2, Q99L43); Phosphatidate cytidylyltransferase 2 (Cds2, Q6NSU1); CDP-diacylglycerol--glycerol-3-phosphate 3-phosphatidyltransferase, mitochondrial (Pgs1, Q8BHF7); CDP-diacylglycerol--glycerol-3-phosphate 3-phosphatidyltransferase, mitochondrial (Pgs1, Q8R4R7); Phosphatidylglycerophosphatase and protein-tyrosine phosphatase 1 (Ptpmt1, Q66GT5); Phosphatidylglycerophosphatase and protein-tyrosine phosphatase 1 (Ptpmt1, Q9D622); Glycerol-3-phosphate acyltransferase; Cardiolipin synthase

Genes in the diagram:
Gpam, Crls1

Metabolites:
CDP-DG(14:0/18:1(9Z)); Coenzyme A; Cytidine monophosphate; Cytidine triphosphate; Dihydroxyacetone phosphate; Glycerol 3-phosphate; Hydrogen Ion; LysoPA(14:0/0:0); NAD; NADH; Oleoyl-CoA; PA(14:0/18:1(9Z)); PG(16:0/16:0); PGP(14:0/18:1(9Z)); Phosphate; Pyrophosphate; Tetradecanoyl-CoA ; Water

References:
PMID 3027100, PMID 3755721, PMID 3015943, PMID 1721057, PMID 16682971, PMID 16141072